C_beijerinckii_791 (DriesClose/Validation-PaRMMoSaHN): phosphopantothenate biosynthesis I
Organism: an organism or community that the file does not name
6 reactions and 3 genes.

1. 2-dehydropantoate formaldehyde-lyase (3-methyl-2-oxobutanoate-forming), EC 2.1.2.11
   Formaldehyde + 3-Methyl-2-oxobutanoate → 2-Dehydropantoate  (cytosol)
   Genes: HFBJIN_13620

2. 5,10-Methylenetetrahydrofolate:3-methyl-2-oxobutanoate hydroxymethyltransferase, EC 2.1.2.11
   H2O + 5-10-Methylenetetrahydrofolate + 3-Methyl-2-oxobutanoate ⇌ Tetrahydrofolate + 2-Dehydropantoate  (cytosol)
   Genes: HFBJIN_13620

3. (R)-Pantoate:beta-alanine ligase (AMP-forming), EC 6.3.2.1
   ATP + beta-Alanine + Pantoate → PPi + 2 H+ + AMP + PAN  (cytosol)
   Genes: HFBJIN_13615

4. ATP:pantothenate 4'-phosphotransferase, EC 2.7.1.33
   ATP + PAN → H+ + ADP + 4-phosphopantothenate  (cytosol)
   Genes: HFBJIN_00615

5. ATP:pantothenate 4'-phosphotransferase, EC 2.7.1.33
   ATP + Pantetheine → H+ + ADP + Phosphopantetheine  (cytosol)
   Genes: HFBJIN_00615

6. ATP:pantothenate 4'-phosphotransferase, EC 2.7.1.33
   ATP + N-Pantothenoylcysteine → H+ + ADP + (R)-4'-Phosphopantothenoyl-L-cysteine  (cytosol)
   Genes: HFBJIN_00615

Genes: HFBJIN_13620, HFBJIN_13615, HFBJIN_00615